# Biosynthesis of cofactors - Lachnoclostridium phytofermentans
KEGG pathway cpy01240
Organism: Lachnoclostridium phytofermentans (Prokaryotes > Bacteria > Clostridia > Lachnoclostridium)
The steps and any description are KEGG's general ones. This genome's genes are matched to them by orthology.
Class: Pathway map

Cobalamin biosynthesis, cobyrinate a,c-diamide => cobalamin (module M00122, complete in this genome):
Step 1: Cob(II)yrinate a,c diamide => Adenosyl cobyrinate a,c diamide. 2 ATP + 2 Cob(II)yrinate a,c diamide + [Reduced NADPH---hemoprotein reductase] <=> 2 Triphosphate + 2 Adenosyl cobyrinate a,c diamide + [Oxidized NADPH---hemoprotein reductase] (R12184, EC 2.5.1.17). Catalysed by cob(I)alamin adenosyltransferase: Cphy_1113, Cphy_1381.
Step 2: Adenosyl cobyrinate a,c diamide => Adenosyl cobyrinate hexaamide. Adenosyl cobyrinate a,c diamide + 4 L-Glutamine + 4 ATP + 4 H2O <=> Adenosyl cobyrinate hexaamide + 4 L-Glutamate + 4 Orthophosphate + 4 ADP (R05225, EC 6.3.5.10). Catalysed by adenosylcobyric acid synthase: Cphy_1112.
Step 3: Adenosyl cobyrinate hexaamide => Adenosyl cobinamide. ATP + Adenosyl cobyrinate hexaamide + (R)-1-Aminopropan-2-ol <=> ADP + Orthophosphate + Adenosyl cobinamide (R07302, EC 6.3.1.10). Catalysed by adenosylcobinamide-phosphate synthase: Cphy_1110.
Step 4: Adenosyl cobinamide => Adenosyl cobinamide phosphate. Adenosyl cobinamide + ATP <=> Adenosyl cobinamide phosphate + ADP (R05221, EC 2.7.1.156). Catalysed by adenosylcobinamide kinase / adenosylcobinamide-phosphate guanylyltransferase: Cphy_1106, Cphy_1108. Alternatively: Adenosyl cobinamide + GTP <=> Adenosyl cobinamide phosphate + GDP (R06558, EC 2.7.1.156). Catalysed by adenosylcobinamide kinase / adenosylcobinamide-phosphate guanylyltransferase: Cphy_1106, Cphy_1108.
  Alternative to steps 3-4: Adenosyl cobyrinate hexaamide => Adenosyl cobinamide phosphate. Adenosyl cobyrinate hexaamide + D-1-Aminopropan-2-ol O-phosphate + ATP <=> Adenosyl cobinamide phosphate + ADP + Orthophosphate (R06529, EC 6.3.1.10). Catalysed by adenosylcobinamide-phosphate synthase: Cphy_1110.
Step 5: Adenosyl cobinamide phosphate => Adenosine-GDP-cobinamide. Adenosyl cobinamide phosphate + GTP <=> Adenosine-GDP-cobinamide + Diphosphate (R05222, EC 2.7.7.62). Catalysed by adenosylcobinamide kinase / adenosylcobinamide-phosphate guanylyltransferase: Cphy_1106, Cphy_1108.
Step 6: New starting compound: Dimethylbenzimidazole => N1-(5-Phospho-alpha-D-ribosyl)-5,6-dimethylbenzimidazole. Nicotinate D-ribonucleotide + Dimethylbenzimidazole <=> Nicotinate + N1-(5-Phospho-alpha-D-ribosyl)-5,6-dimethylbenzimidazole + H+ (R04148, EC 2.4.2.21). Catalysed by nicotinate-nucleotide--dimethylbenzimidazole phosphoribosyltransferase: Cphy_1105.
Step 7: N1-(5-Phospho-alpha-D-ribosyl)-5,6-dimethylbenzimidazole => alpha-Ribazole. N1-(5-Phospho-alpha-D-ribosyl)-5,6-dimethylbenzimidazole + H2O <=> alpha-Ribazole + Orthophosphate (R04594, EC 3.1.3.73). Catalysed by alpha-ribazole phosphatase: Cphy_1109.
Step 8: Adenosine-GDP-cobinamide + alpha-Ribazole => Cobamide coenzyme. Cobamide coenzyme + GMP <=> Adenosine-GDP-cobinamide + alpha-Ribazole (R05223, EC 2.7.8.26). Catalysed by adenosylcobinamide-GDP ribazoletransferase: Cphy_1107.

De novo pyrimidine biosynthesis, glutamine (+ PRPP) => UMP (module M00051, complete in this genome):
Step 1: L-Glutamine => Carbamoyl phosphate. 2 ATP + L-Glutamine + HCO3- + H2O <=> 2 ADP + Orthophosphate + L-Glutamate + Carbamoyl phosphate (R00575, EC 6.3.5.5). Catalysed by carbamoyl-phosphate synthase large subunit: Cphy_0541; carbamoyl-phosphate synthase small subunit: Cphy_0540.
Step 2: Carbamoyl phosphate => N-Carbamoyl-L-aspartate. Carbamoyl phosphate + L-Aspartate <=> Orthophosphate + N-Carbamoyl-L-aspartate (R01397, EC 2.1.3.2). Catalysed by aspartate carbamoyltransferase catalytic subunit: Cphy_2750; aspartate carbamoyltransferase regulatory subunit: Cphy_2751.
Step 3: N-Carbamoyl-L-aspartate => (S)-Dihydroorotate. (S)-Dihydroorotate + H2O <=> N-Carbamoyl-L-aspartate (R01993, EC 3.5.2.3). Catalysed by dihydroorotase: Cphy_0881.
Step 4: (S)-Dihydroorotate => Orotate. (S)-Dihydroorotate + NAD+ <=> Orotate + H+ + NADH (R01869, EC 1.3.1.14). Catalysed by dihydroorotate dehydrogenase electron transfer subunit: Cphy_2287; dihydroorotate dehydrogenase (NAD+) catalytic subunit: Cphy_2286.
Step 5: Orotate + 5-Phospho-alpha-D-ribose 1-diphosphate => Orotidine 5'-phosphate. Orotidine 5'-phosphate + Diphosphate <=> Orotate + 5-Phospho-alpha-D-ribose 1-diphosphate (R01870, EC 2.4.2.10). Catalysed by orotate phosphoribosyltransferase: Cphy_2285.
Step 6: Orotidine 5'-phosphate => UMP. Orotidine 5'-phosphate <=> UMP + CO2 (R00965, EC 4.1.1.23). Catalysed by orotidine-5'-phosphate decarboxylase: Cphy_0882.

C1-unit interconversion, prokaryotes (module M00140, complete in this genome):
Step 1: Tetrahydrofolate => 5,10-Methylenetetrahydrofolate. 5,10-Methylenetetrahydrofolate + Glycine + H2O <=> Tetrahydrofolate + L-Serine (R00945, EC 2.1.2.1). Catalysed by glycine hydroxymethyltransferase: Cphy_3274.
Step 2: 5,10-Methylenetetrahydrofolate <=> 5,10-Methenyltetrahydrofolate. 5,10-Methylenetetrahydrofolate + NADP+ <=> 5,10-Methenyltetrahydrofolate + NADPH (R01220, EC 1.5.1.5). Catalysed by methylenetetrahydrofolate dehydrogenase (NADP+) / methenyltetrahydrofolate cyclohydrolase: Cphy_2456.
Step 3: 5,10-Methenyltetrahydrofolate <=> 10-Formyltetrahydrofolate. 5,10-Methenyltetrahydrofolate + H2O <=> 10-Formyltetrahydrofolate + H+ (R01655, EC 3.5.4.9). Catalysed by methylenetetrahydrofolate dehydrogenase (NADP+) / methenyltetrahydrofolate cyclohydrolase: Cphy_2456.
Step 4: 10-Formyltetrahydrofolate => Tetrahydrofolate. Tetrahydrofolate + Formate + ATP <=> ADP + Orthophosphate + 10-Formyltetrahydrofolate (R00943, EC 6.3.4.3). Catalysed by formate--tetrahydrofolate ligase: Cphy_2752.

Cobalamin biosynthesis, anaerobic, uroporphyrinogen III => sirohydrochlorin => cobyrinate a,c-diamide (module M00924, partly present):
Step 1: Uroporphyrinogen III => Precorrin 2. 2 S-Adenosyl-L-methionine + Uroporphyrinogen III <=> 2 S-Adenosyl-L-homocysteine + Precorrin 2 (R03194, EC 2.1.1.107). Catalysed by uroporphyrinogen III methyltransferase / synthase: Cphy_1371, Cphy_1787.
Step 2: Precorrin 2 => Sirohydrochlorin. Precorrin 2 + NAD+ <=> Sirohydrochlorin + NADH + H+ (R03947, EC 1.3.1.76). Catalysed by precorrin-2 dehydrogenase: Cphy_1369, Cphy_1785.
Step 3: Sirohydrochlorin => Cobalt-sirohydrochlorin. Sirohydrochlorin + Cobalt ion <=> Cobalt-sirohydrochlorin + 2 H+ (R05807, EC 4.99.1.3). Catalysed by sirohydrochlorin cobaltochelatase: Cphy_1387, Cphy_1779.
Step 4: Cobalt-sirohydrochlorin => Cobalt-factor III. Cobalt-sirohydrochlorin + S-Adenosyl-L-methionine <=> Cobalt-factor III + S-Adenosyl-L-homocysteine (R05808, EC 2.1.1.151). Catalysed by precorrin-2/cobalt-factor-2 C20-methyltransferase: Cphy_1375.
Step 5: Cobalt-factor III => Cobalt-precorrin 4. S-Adenosyl-L-methionine + Cobalt-factor III + Reduced acceptor <=> S-Adenosyl-L-homocysteine + Cobalt-precorrin 4 + Acceptor (R11580, EC 2.1.1.272). Catalysed by precorrin-3B C17-methyltransferase / cobalt-factor III methyltransferase: Cphy_1378.
Step 6: Cobalt-precorrin 4 => Cobalt-precorrin 5A. Cobalt-precorrin 4 + S-Adenosyl-L-methionine <=> Cobalt-precorrin 5A + S-Adenosyl-L-homocysteine (R05810, EC 2.1.1.271). Catalysed by precorrin-4/cobalt-precorrin-4 C11-methyltransferase: Cphy_1376.
Step 7: Cobalt-precorrin 5A => Cobalt-precorrin 5B. Cobalt-precorrin 5A + H2O <=> Cobalt-precorrin 5B + Acetaldehyde (R07772, EC 3.7.1.12). Catalysed by cobalt-precorrin 5A hydrolase: Cphy_1377.
Step 8: Cobalt-precorrin 5B => Cobalt-precorrin 6. Cobalt-precorrin 5B + S-Adenosyl-L-methionine <=> Cobalt-precorrin 6 + S-Adenosyl-L-homocysteine (R07773, EC 2.1.1.195). Catalysed by cobalt-precorrin-5B (C1)-methyltransferase: Cphy_1374.
Step 9: Cobalt-precorrin 6 => Cobalt-dihydro-precorrin 6. Reaction R05812. No gene is listed for this step.
Step 10: Cobalt-dihydro-precorrin 6 => Cobalt-precorrin 7. Cobalt-dihydro-precorrin 6 + S-Adenosyl-L-methionine <=> Cobalt-precorrin 7 + S-Adenosyl-L-homocysteine + CO2 (R07774, EC 2.1.1.196). Catalysed by precorrin-6B C5,15-methyltransferase / cobalt-precorrin-6B C5,C15-methyltransferase: Cphy_1379.
Step 11: Cobalt-precorrin 7 => Cobalt-precorrin 8. Cobalt-precorrin 7 + S-Adenosyl-L-methionine <=> Cobalt-precorrin 8 + S-Adenosyl-L-homocysteine (R07775, EC 2.1.1.289). Catalysed by precorrin-6B C5,15-methyltransferase / cobalt-precorrin-6B C5,C15-methyltransferase: Cphy_1379.
Step 12: Cobalt-precorrin 8 <=> Cobyrinate (R05814, EC 5.4.99.60). Catalysed by precorrin-8X/cobalt-precorrin-8 methylmutase: Cphy_1382.
Step 13: Cobyrinate => Cob(II)yrinate a,c diamide. Cobyrinate + 2 L-Glutamine + 2 ATP + 2 H2O <=> Cob(II)yrinate a,c diamide + 2 L-Glutamate + 2 ADP + 2 Orthophosphate (R05815, EC 6.3.5.11). Catalysed by cobyrinic acid a,c-diamide synthase: Cphy_1380.

Siroheme biosynthesis, glutamyl-tRNA => siroheme (module M00846, partly present):
Step 1: L-Glutamyl-tRNA(Glu) => (S)-4-Amino-5-oxopentanoate. L-Glutamyl-tRNA(Glu) + NADPH + H+ <=> (S)-4-Amino-5-oxopentanoate + tRNA(Glu) + NADP+ (R04109, EC 1.2.1.70). Catalysed by glutamyl-tRNA reductase: Cphy_1368, Cphy_1784.
Step 2: (S)-4-Amino-5-oxopentanoate => 5-Aminolevulinate. 5-Aminolevulinate <=> (S)-4-Amino-5-oxopentanoate (R02272, EC 5.4.3.8). Catalysed by glutamate-1-semialdehyde 2,1-aminomutase: Cphy_1373, Cphy_1789.
Step 3: 5-Aminolevulinate => Porphobilinogen. 2 5-Aminolevulinate <=> Porphobilinogen + 2 H2O (R00036, EC 4.2.1.24). Catalysed by porphobilinogen synthase: Cphy_1372, Cphy_1788.
Step 4: Porphobilinogen => Hydroxymethylbilane. 4 Porphobilinogen + H2O <=> Hydroxymethylbilane + 4 Ammonia (R00084, EC 2.5.1.61). Catalysed by hydroxymethylbilane synthase: Cphy_1370, Cphy_1786.
Step 5: Hydroxymethylbilane => Uroporphyrinogen III. Hydroxymethylbilane <=> Uroporphyrinogen III + H2O (R03165, EC 4.2.1.75). Catalysed by uroporphyrinogen III methyltransferase / synthase: Cphy_1371, Cphy_1787.
Step 6: Uroporphyrinogen III => Precorrin 2. Reaction R03194 (Cphy_1371, Cphy_1787), as in step 1 of module M00924.
Step 7: Precorrin 2 => Sirohydrochlorin. Reaction R03947 (Cphy_1369, Cphy_1785), as in step 2 of module M00924.
Step 8: Sirohydrochlorin => Siroheme. Reaction R02864. No gene is listed for this step.

Cobalamin biosynthesis, aerobic, uroporphyrinogen III => precorrin 2 => cobyrinate a,c-diamide (module M00925, partly present):
Step 1: Uroporphyrinogen III => Precorrin 2. Reaction R03194 (Cphy_1371, Cphy_1787), as in step 1 of module M00924.
Step 2: Precorrin 2 => Precorrin 3A. S-Adenosyl-L-methionine + Precorrin 2 <=> S-Adenosyl-L-homocysteine + Precorrin 3A + H+ (R03948, EC 2.1.1.130). Catalysed by precorrin-2/cobalt-factor-2 C20-methyltransferase: Cphy_1375.
Step 3: Precorrin 3A => Precorrin 3B. Reaction R05217. No gene is listed for this step.
Step 4: Precorrin 3B => Precorrin 4. S-Adenosyl-L-methionine + Precorrin 3B <=> S-Adenosyl-L-homocysteine + Precorrin 4 (R05180, EC 2.1.1.131). Catalysed by precorrin-3B C17-methyltransferase / cobalt-factor III methyltransferase: Cphy_1378.
Step 5: Precorrin 4 => Precorrin 5. S-Adenosyl-L-methionine + Precorrin 4 <=> S-Adenosyl-L-homocysteine + Precorrin 5 (R05181, EC 2.1.1.133). Catalysed by precorrin-4/cobalt-precorrin-4 C11-methyltransferase: Cphy_1376.
Step 6: Precorrin 5 => Precorrin 6X. Reaction R05219. No gene is listed for this step.
Step 7: Precorrin 6X => Precorrin 6Y. Reaction R05150. No gene is listed for this step.
Step 8: Precorrin 6Y => Precorrin 8X. 2 S-Adenosyl-L-methionine + Precorrin 6Y <=> 2 S-Adenosyl-L-homocysteine + Precorrin 8X + CO2 (R05149, EC 2.1.1.132). Catalysed by precorrin-6B C5,15-methyltransferase / cobalt-precorrin-6B C5,C15-methyltransferase: Cphy_1379.
Step 9: Precorrin 8X <=> Hydrogenobyrinate (R05177, EC 5.4.99.61). Catalysed by precorrin-8X/cobalt-precorrin-8 methylmutase: Cphy_1382.
Step 10: Hydrogenobyrinate => Hydrogenobyrinate a,c diamide. Hydrogenobyrinate + 2 L-Glutamine + 2 ATP + 2 H2O <=> Hydrogenobyrinate a,c diamide + 2 Orthophosphate + 2 L-Glutamate + 2 ADP (R05224, EC 6.3.5.9). Catalysed by cobyrinic acid a,c-diamide synthase: Cphy_1380.
Step 11: Hydrogenobyrinate a,c diamide => Cob(II)yrinate a,c diamide. Reaction R05227. No gene is listed for this step.

Pimeloyl-ACP biosynthesis, BioC-BioH pathway, malonyl-ACP => pimeloyl-ACP (module M00572, partly present):
Step 1: Malonyl-[acyl-carrier protein] => Malonyl-[acp] methyl ester. Reaction R09543. No gene is listed for this step.
Step 2: Malonyl-[acp] methyl ester => 3-Ketoglutaryl-[acp] methyl ester. Malonyl-[acp] methyl ester + Malonyl-[acyl-carrier protein] <=> 3-Ketoglutaryl-[acp] methyl ester + CO2 + Acyl-carrier protein (R10115, EC 2.3.1.179). Catalysed by 3-oxoacyl-[acyl-carrier-protein] synthase II: Cphy_0518.
Step 3: 3-Ketoglutaryl-[acp] methyl ester => 3-Hydroxyglutaryl-[acp] methyl ester. 3-Ketoglutaryl-[acp] methyl ester + NADPH + H+ <=> 3-Hydroxyglutaryl-[acp] methyl ester + NADP+ (R10116, EC 1.1.1.100). Catalysed by 3-oxoacyl-[acyl-carrier protein] reductase: Cphy_0517, Cphy_3614, Cphy_3619.
Step 4: 3-Hydroxyglutaryl-[acp] methyl ester => Enoylglutaryl-[acp] methyl ester. 3-Hydroxyglutaryl-[acp] methyl ester <=> Enoylglutaryl-[acp] methyl ester + H2O (R10117, EC 4.2.1.59). Catalysed by 3-hydroxyacyl-[acyl-carrier-protein] dehydratase: Cphy_0520.
Step 5: Enoylglutaryl-[acp] methyl ester => Glutaryl-[acp] methyl ester. Reaction R10118. No gene is listed for this step.
Step 6: Glutaryl-[acp] methyl ester => 3-Ketopimeloyl-[acp] methyl ester. Glutaryl-[acp] methyl ester + Malonyl-[acyl-carrier protein] <=> 3-Ketopimeloyl-[acp] methyl ester + CO2 + Acyl-carrier protein (R10119, EC 2.3.1.179). Catalysed by 3-oxoacyl-[acyl-carrier-protein] synthase II: Cphy_0518.
Step 7: 3-Ketopimeloyl-[acp] methyl ester => 3-Hydroxypimeloyl-[acp] methyl ester. 3-Ketopimeloyl-[acp] methyl ester + NADPH + H+ <=> 3-Hydroxypimeloyl-[acp] methyl ester + NADP+ (R10120, EC 1.1.1.100). Catalysed by 3-oxoacyl-[acyl-carrier protein] reductase: Cphy_0517, Cphy_3614, Cphy_3619.
Step 8: 3-Hydroxypimeloyl-[acp] methyl ester => Enoylpimeloyl-[acp] methyl ester. 3-Hydroxypimeloyl-[acp] methyl ester <=> Enoylpimeloyl-[acp] methyl ester + H2O (R10121, EC 4.2.1.59). Catalysed by 3-hydroxyacyl-[acyl-carrier-protein] dehydratase: Cphy_0520.
Step 9: Enoylpimeloyl-[acp] methyl ester => Pimeloyl-[acyl-carrier protein] methyl ester. Reaction R10122. No gene is listed for this step.
Step 10: Pimeloyl-[acyl-carrier protein] methyl ester => Pimeloyl-[acyl-carrier protein]. Reaction R09725. No gene is listed for this step.

NAD biosynthesis, aspartate => quinolinate => NAD (module M00115, partly present):
Step 1: L-Aspartate => Iminoaspartate. L-Aspartate + NAD+ <=> Iminoaspartate + NADH + H+ (R07410, EC 1.4.1.21). Catalysed by aspartate dehydrogenase: Cphy_2124. Alternatively: L-Aspartate + NADP+ <=> Iminoaspartate + NADPH + H+ (R07407, EC 1.4.1.21). Catalysed by aspartate dehydrogenase: Cphy_2124.
Step 2: Iminoaspartate => Quinolinate. Reaction R04292. No gene is listed for this step.
Step 3: Quinolinate => Nicotinate D-ribonucleotide. Reaction R03348. No gene is listed for this step.
Step 4: Nicotinate D-ribonucleotide => Deamino-NAD+. ATP + Nicotinate D-ribonucleotide <=> Diphosphate + Deamino-NAD+ (R03005, EC 2.7.7.18). Catalysed by nicotinate-nucleotide adenylyltransferase: Cphy_2546.
Step 5: Deamino-NAD+ => NAD+. ATP + Deamino-NAD+ + L-Glutamine + H2O <=> AMP + Diphosphate + NAD+ + L-Glutamate (R00257, EC 6.3.5.1). Catalysed by NAD+ synthase (glutamine-hydrolysing): Cphy_3426.

Adenine ribonucleotide biosynthesis, IMP => ADP,ATP (module M00049, partly present):
Step 1: IMP => N6-(1,2-Dicarboxyethyl)-AMP. GTP + IMP + L-Aspartate <=> GDP + Orthophosphate + N6-(1,2-Dicarboxyethyl)-AMP (R01135, EC 6.3.4.4). Catalysed by adenylosuccinate synthase: Cphy_3037.
Step 2: N6-(1,2-Dicarboxyethyl)-AMP => AMP. N6-(1,2-Dicarboxyethyl)-AMP <=> Fumarate + AMP (R01083, EC 4.3.2.2). Catalysed by adenylosuccinate lyase: Cphy_3043.
Step 3: AMP => ADP. ATP + AMP <=> 2 ADP (R00127, EC 2.7.4.3). Catalysed by adenylate kinase: Cphy_3646.
Step 4: ADP => ATP. Reaction R00331. No gene is listed for this step.

Pyrimidine ribonucleotide biosynthesis, UMP => UDP/UTP,CDP/CTP (module M00052, partly present):
Step 1: UMP <=> UDP. ATP + UMP <=> ADP + UDP (R00158, EC 2.7.4.22). Catalysed by uridylate kinase: Cphy_2626.
Step 2: UDP <=> UTP. Reaction R00156. No gene is listed for this step.
Step 3: UTP => CTP. ATP + UTP + Ammonia <=> ADP + Orthophosphate + CTP (R00571, EC 6.3.4.2). Catalysed by CTP synthase: Cphy_0325. Alternatively: ATP + UTP + L-Glutamine + H2O <=> ADP + Orthophosphate + CTP + L-Glutamate (R00573, EC 6.3.4.2). Catalysed by CTP synthase: Cphy_0325.
Step 4: CTP <=> CDP. Reaction R00570. No gene is listed for this step.

Coenzyme A biosynthesis, pantothenate => CoA (module M00120, partly present):
Step 1: Pantothenate => D-4'-Phosphopantothenate. ATP + Pantothenate <=> ADP + D-4'-Phosphopantothenate (R03018, EC 2.7.1.33). Catalysed by type III pantothenate kinase: Cphy_0424.
Step 2: D-4'-Phosphopantothenate => (R)-4'-Phosphopantothenoyl-L-cysteine. Reaction R04230 or R04231. No gene is listed for this step.
Step 3: (R)-4'-Phosphopantothenoyl-L-cysteine => Pantetheine 4'-phosphate. Reaction R03269. No gene is listed for this step.
Step 4: Pantetheine 4'-phosphate => Dephospho-CoA. ATP + Pantetheine 4'-phosphate <=> Diphosphate + Dephospho-CoA (R03035, EC 2.7.7.3). Catalysed by pantetheine-phosphate adenylyltransferase: Cphy_1322.
Step 5: Dephospho-CoA => CoA. ATP + Dephospho-CoA <=> ADP + CoA (R00130, EC 2.7.1.24). Catalysed by dephospho-CoA kinase: Cphy_2802.

Further reactions:
  L-Glutamate => L-Glutamyl-tRNA(Glu). tRNA(Glu) + L-Glutamate + ATP <=> L-Glutamyl-tRNA(Glu) + Diphosphate + AMP (R05578, EC 6.1.1.17, 6.1.1.24). Catalysed by glutamyl-tRNA synthetase: Cphy_0221.
  Riboflavin => FMN. ATP + Riboflavin <=> ADP + FMN (R00549, EC 2.7.1.26). Catalysed by riboflavin kinase / FMN adenylyltransferase: Cphy_2770.
  FMN => FAD. ATP + FMN <=> Diphosphate + FAD (R00161, EC 2.7.7.2). Catalysed by riboflavin kinase / FMN adenylyltransferase: Cphy_2770.
  Adenylyl-[sulfur-carrier protein] => Thiocarboxy-[sulfur-carrier protein]. [Enzyme]-S-sulfanylcysteine + Adenylyl-[sulfur-carrier protein] + Reduced acceptor <=> AMP + Thiocarboxy-[sulfur-carrier protein] + [Enzyme]-cysteine + Acceptor (R07461, EC 2.8.1.4). Catalysed by tRNA uracil 4-sulfurtransferase: Cphy_2301.
  L-Tyrosine => Iminoglycine. L-Tyrosine + S-Adenosyl-L-methionine + Reduced acceptor <=> Iminoglycine + 4-Cresol + 5'-Deoxyadenosine + L-Methionine + Acceptor (R10246, EC 4.1.99.19). Catalysed by 2-iminoacetate synthase: Cphy_2082.
  L-Formylkynurenine => L-Kynurenine. L-Formylkynurenine + H2O <=> Formate + L-Kynurenine (R01959, EC 3.5.1.9). Catalysed by arylformamidase: Cphy_1894.
  D-Fructose 6-phosphate => D-Mannose 6-phosphate. D-Mannose 6-phosphate <=> D-Fructose 6-phosphate (R00772, EC 5.3.1.8). Catalysed by mannose-6-phosphate isomerase: Cphy_0656, Cphy_3377.
  Dihydropteroate => Dihydrofolate. ATP + Dihydropteroate + L-Glutamate <=> ADP + Orthophosphate + Dihydrofolate (R02237, EC 6.3.2.12, 6.3.2.17). Catalysed by dihydrofolate synthase / folylpolyglutamate synthase: Cphy_2764.
  UDP-glucose => UDP-glucuronate. UDP-glucose + H2O + 2 NAD+ <=> UDP-glucuronate + 2 NADH + 2 H+ (R00286, EC 1.1.1.22). Catalysed by UDPglucose 6-dehydrogenase: Cphy_1210.
  beta-D-Glucuronoside => D-Glucuronate. H2O + beta-D-Glucuronoside <=> D-Glucuronate + Alcohol (R01478, EC 3.2.1.31). Catalysed by beta-glucuronidase: Cphy_0530.
  2-Oxo-3-hydroxy-4-phosphobutanoate <=> O-Phospho-4-hydroxy-L-threonine. O-Phospho-4-hydroxy-L-threonine + 2-Oxoglutarate <=> 2-Oxo-3-hydroxy-4-phosphobutanoate + L-Glutamate (R05085, EC 2.6.1.52). Catalysed by phosphoserine aminotransferase: Cphy_3383.
  Thiamine => Thiamin diphosphate. ATP + Thiamine <=> AMP + Thiamin diphosphate (R00619, EC 2.7.6.2). Catalysed by thiamine pyrophosphokinase: Cphy_2483.
  Dethiobiotin => Biotin. Dethiobiotin + Sulfur donor + 2 S-Adenosyl-L-methionine + 2 e- + 2 H+ <=> Biotin + 2 L-Methionine + 2 5'-Deoxyadenosine (R01078, EC 2.8.1.6). Catalysed by biotin synthase: Cphy_2083.
  L-Valine <=> 3-Methyl-2-oxobutanoic acid. L-Valine + 2-Oxoglutarate <=> 3-Methyl-2-oxobutanoic acid + L-Glutamate (R01214, EC 2.6.1.42). Catalysed by branched-chain amino acid aminotransferase: Cphy_0537.
  GTP => (8S)-3',8-Cyclo-7,8-dihydroguanosine 5'-triphosphate. GTP + S-Adenosyl-L-methionine + Reduced acceptor <=> (8S)-3',8-Cyclo-7,8-dihydroguanosine 5'-triphosphate + 5'-Deoxyadenosine + L-Methionine + Acceptor (R09394, EC 4.1.99.22). Catalysed by GTP 3',8-cyclase: Cphy_1480.
  (8S)-3',8-Cyclo-7,8-dihydroguanosine 5'-triphosphate => Precursor Z. (8S)-3',8-Cyclo-7,8-dihydroguanosine 5'-triphosphate + H2O <=> Precursor Z + Diphosphate (R11372, EC 4.6.1.17). Catalysed by cyclic pyranopterin monophosphate synthase: Cphy_1479.
  Molybdopterin => Adenylated molybdopterin. ATP + Molybdopterin <=> Diphosphate + Adenylated molybdopterin (R09726, EC 2.7.7.75). Catalysed by molybdopterin adenylyltransferase: Cphy_1481.
  3-Aminopropanal => beta-Alanine. 3-Aminopropanal + NAD+ + H2O <=> beta-Alanine + NADH + H+ (R00904, EC 1.2.1.3). Catalysed by aldehyde dehydrogenase (NAD+): Cphy_0958, Cphy_3041.
  GTP => 7,8-Dihydroneopterin 3'-triphosphate. GTP + H2O <=> 7,8-Dihydroneopterin 3'-triphosphate + Formate (R00424, EC 3.5.4.16). Catalysed by GTP cyclohydrolase IA: Cphy_2334.
  NAD+ => NADP+. ATP + NAD+ <=> ADP + NADP+ (R00104, EC 2.7.1.23). Catalysed by NAD+ kinase: Cphy_2509.
  6-Hydroxymethyl-7,8-dihydropterin diphosphate => N-[(7,8-Dihydropterin-6-yl)methyl]-4-(beta-D-ribofuranosyl)aniline 5'-phosphate. 6-Hydroxymethyl-7,8-dihydropterin diphosphate + 4-(beta-D-Ribofuranosyl)aniline 5'-phosphate <=> N-[(7,8-Dihydropterin-6-yl)methyl]-4-(beta-D-ribofuranosyl)aniline 5'-phosphate + Diphosphate (R10339, EC 2.5.1.105). Catalysed by 7,8-dihydropterin-6-yl-methyl-4-(beta-D-ribofuranosyl)aminobenzene 5'-phosphate synthase: Cphy_0446.
  Tetrahydrofolate <=> THF-L-glutamate. ATP + Tetrahydrofolate + L-Glutamate <=> ADP + Orthophosphate + THF-L-glutamate (R00942, EC 6.3.2.17). Catalysed by dihydrofolate synthase / folylpolyglutamate synthase: Cphy_2764.
  UDP-glucuronate <=> UDP-D-galacturonate (R01385, EC 5.1.3.6). Catalysed by UDP-glucuronate 4-epimerase: Cphy_1211.
  Enzyme N6-(dihydrolipoyl)lysine <=> Enzyme N6-(lipoyl)lysine. Enzyme N6-(dihydrolipoyl)lysine + NAD+ <=> Enzyme N6-(lipoyl)lysine + NADH + H+ (R07618, EC 1.8.1.4). Catalysed by dihydrolipoyl dehydrogenase: Cphy_1543.
  Pyridoxal <=> Pyridoxal phosphate. ATP + Pyridoxal <=> ADP + Pyridoxal phosphate (R00174, EC 2.7.1.35). Catalysed by pyridoxine kinase: Cphy_0990, Cphy_3710.
  L-Methionine => S-Adenosyl-L-methionine. Orthophosphate + Diphosphate + S-Adenosyl-L-methionine <=> ATP + L-Methionine + H2O (R00177, EC 2.5.1.6). Catalysed by S-adenosylmethionine synthetase: Cphy_3874.
  Nicotinate => Nicotinate D-ribonucleotide. Nicotinate D-ribonucleotide + Diphosphate + ADP + Orthophosphate <=> Nicotinate + 5-Phospho-alpha-D-ribose 1-diphosphate + ATP + H2O + H+ (R01724, EC 6.3.4.21). Catalysed by nicotinate phosphoribosyltransferase: Cphy_3836.
  Cob(I)alamin => Cobamide coenzyme. ATP + Cob(I)alamin <=> Triphosphate + Cobamide coenzyme (R01492, EC 2.5.1.154, 2.5.1.17). Catalysed by ethanolamine utilization cobalamin adenosyltransferase: Cphy_2640; cob(I)alamin adenosyltransferase: Cphy_1113, Cphy_1381.
  Pyridoxine <=> Pyridoxine phosphate. ATP + Pyridoxine <=> ADP + Pyridoxine phosphate (R01909, EC 2.7.1.35). Catalysed by pyridoxine kinase: Cphy_0990, Cphy_3710.
  L-Cysteine => [Enzyme]-S-sulfanylcysteine. [Enzyme]-cysteine + L-Cysteine <=> [Enzyme]-S-sulfanylcysteine + L-Alanine (R07460, EC 2.8.1.7). Catalysed by cysteine desulfurase: Cphy_0181, Cphy_2179, Cphy_2302, Cphy_2907.
  Octanoic acid => [Lipoyl-carrier protein E2]-N6-octanoyl-L-lysine. ATP + Octanoic acid + Lipoyl-carrier protein E2 <=> [Lipoyl-carrier protein E2]-N6-octanoyl-L-lysine + AMP + Diphosphate (R12429, EC 6.3.1.20). Catalysed by lipoate---protein ligase: Cphy_1542.
  THF-polyglutamate <=> THF-polyglutamate. ATP + THF-polyglutamate(n) + L-Glutamate <=> ADP + Orthophosphate + THF-polyglutamate(n+1) (R04241, EC 6.3.2.17). Catalysed by dihydrofolate synthase / folylpolyglutamate synthase: Cphy_2764.

Modules complete in this genome:
  De novo pyrimidine biosynthesis, glutamine (+ PRPP) => UMP (M00051)
  C1-unit interconversion, prokaryotes (M00140)
  Cobalamin biosynthesis, cobyrinate a,c-diamide => cobalamin (M00122)
